GCF_020709465.1 (pascalaldo/bigg_models_data): Amino acids and related molecules
Organism: an organism or community that the file does not name
7 reactions and 7 genes.
The model file names no subsystems; reactions are grouped by the subsystem or pathway that their identifiers have in BiGG, VMH, KEGG or MetaCyc, so a group may be only a fragment of its pathway.

1. D alanyl aminopeptidase, EC 3.4.13.22
   D-Alanyl-D-alanine + H2O -> 2 D-Alanine  (extracellular space)
   Genes: CLOINNGCF_020709465_06495

2. Imidazole glycerol 3 phosphate synthase, EC 2.4.2.-, 4.1.3.-
   L-Glutamine + 5-[(5-phospho-1-deoxyribulos-1-ylamino)methylideneamino]-1-(5-phosphoribosyl)imidazole-4-carboxamide -> 5-Amino-1-(5-Phospho-D-ribosyl)imidazole-4-carboxamide + D-erythro-1-(Imidazol-4-yl)glycerol 3-phosphate + L-Glutamate + H+  (cytosol)
   Genes: CLOINNGCF_020709465_10625

3. Imidazoleglycerol phosphate dehydratase, EC 4.2.1.19
   D-erythro-1-(Imidazol-4-yl)glycerol 3-phosphate -> H2O + 3-(Imidazol-4-yl)-2-oxopropyl phosphate  (cytosol)
   Genes: CLOINNGCF_020709465_10640

4. Histidinol phosphate transaminase, EC 2.6.1.9
   L-Glutamate + 3-(Imidazol-4-yl)-2-oxopropyl phosphate <-> 2-Oxoglutarate + L-Histidinol phosphate  (cytosol)
   Genes: CLOINNGCF_020709465_10635

5. Ornithine carbamoyltransferase, EC 2.1.3.3
   Carbamoyl phosphate + L Ornithine <-> L-Citrulline + H+ + Phosphate  (cytosol)
   Genes: CLOINNGCF_020709465_17645

6. L methionine S oxide reductase  trdrd, EC 1.8.4.13, 1.8.4.14
   L Methionine S oxide + Reduced thioredoxin -> H2O + L-Methionine + Oxidized thioredoxin  (cytosol)
   Genes: CLOINNGCF_020709465_15895 or CLOINNGCF_020709465_18605

7. L methionine S oxide reductase  H2O2
   Hydrogen peroxide + L-Methionine -> H2O + L Methionine S oxide  (cytosol)
   Genes: CLOINNGCF_020709465_18605